Arabidopsis_thaliana_SEED_model (dengxiao01/model_contorl): phytyl diphosphate biosynthesis
Organism: Arabidopsis thaliana
3 reactions and 1 gene.
The model file names no subsystems; reactions are grouped by the subsystem or pathway that their identifiers have in BiGG, VMH, KEGG or MetaCyc, so a group may be only a fragment of its pathway.

1. dihydrogeranylgeranyl-diphosphate:NADP+ oxidoreductase, EC 1.3.1.-
   NADPH + H+ + Geranylgeranyl diphosphate → NADP + Dihydrogeranylgeranyl diphosphate  (stroma_0)
   Genes: AT1G74470

2. tetrahydrogeranylgeranyl-diphosphate:NADP+ oxidoreductase, EC 1.3.1.-
   NADPH + H+ + Dihydrogeranylgeranyl diphosphate → NADP + Tetrahydrogeranylgeranyl diphosphate  (stroma_0)
   Genes: AT1G74470

3. phytyl-diphosphate:NADP+ oxidoreductase, EC 1.3.1.-
   NADPH + H+ + Tetrahydrogeranylgeranyl diphosphate → NADP + Phytyl diphosphate  (stroma_0)
   Genes: AT1G74470